A KEGG organism pathway
Organism: Salmonella enterica subsp. enterica serovar 4,[5],12:i:- 08-1736 (Prokaryotes > Bacteria > Enterobacteria > Salmonella)
Derived from the reference map by orthology, which does not show that the pathway is active here.

Reactions
Benzoyl phosphate => Benzoate. Benzoyl phosphate + H2O <=> Benzoate + Orthophosphate (R01421, EC 3.6.1.7). Catalysed by acylphosphatase: SE451236_11270.

Other genes on the map
SE451236_20705: phenolic acid decarboxylase subunit

Name of this pathway: Aminobenzoate degradation - Salmonella enterica subsp. enterica serovar 4,[5],12:i:- 08-1736
KEGG pathway seen00627
Class: Metabolism > Xenobiotics biodegradation and metabolism
